Organism: Mus musculus
Category: Metabolite Pathway / Metabolic

## Description
A triglyceride (TG, triacylglycerol, TAG, or triacylglyceride) is an ester derived from glycerol and three fatty acids. Triglycerides are the main constituents of body fat in humans and other animals, as well as vegetable fat. They are also present in the blood to enable the bidirectional transference of adipose fat and blood glucose from the liver, and are a major component of human skin oils. (Wikipedia) De novo biosynthesis of triglycerides is also known as the phosphatidic acid pathway, and it is mainly associated with the liver and adipose tissue. All membrane-localized enzymes are coloured dark green in the image. First, dihydroxyacetone phosphate (or glycerone phosphate) from glycolysis is used by the cytosolic enzyme glycerol-3-phosphate dehydrogenase [NAD(+)] to synthesize sn-glycerol 3-phosphate. Second, the mitochondrial outer membrane enzyme glycerol-3-phosphate acyltransferase esterifies an acyl-group to the sn-1 position of sn-glycerol 3-phosphate to form 1-acyl-sn-glycerol 3-phosphate (lysophosphatidic acid or LPA). The next three steps are localized to the endoplasmic reticulum membrane. The enzyme 1-acyl-sn-glycerol-3-phosphate acyltransferase converts LPA into phosphatidic acid (1,2-diacyl-sn-glycerol 3-phosphate) by esterifying an acyl-group to the sn-2 position of the glycerol backbone. Next, magnesium-dependent phosphatidate phosphatase catalyzes the conversion of phosphatidic acid into diacylglycerol. Last, the enzyme diacylglycerol O-acyltransferase synthesizes triacylglycerol from diacylglycerol and a fatty acyl-CoA.

## Proteins
Glycerol-3-phosphate dehydrogenase [NAD(+)], cytoplasmic (Gpd1, P13707); Glycerol-3-phosphate dehydrogenase [NAD(+)], cytoplasmic (Gpd1, Q5DTS5); Glycerol-3-phosphate acyltransferase; 1-acyl-sn-glycerol-3-phosphate acyltransferase

## Genes in the diagram
Gpam, Agpat1, Lpin1, Dgat1

## Metabolites
Coenzyme A; DG(22:0/15:0/0:0); Dihydroxyacetone phosphate; Docosanoyl-CoA; Glycerol 3-phosphate; Hydrogen Ion; LysoPA(22:0/0:0); NAD; NADH; PA(22:0/15:0); Pentadecanoyl-CoA; Phosphate; Stearoyl-CoA; TG(22:0/15:0/18:0); Water

## Reactions among these elements
1. Dihydroxyacetone phosphate + NADH => Glycerol 3-phosphate + NAD; enzyme: Glycerol-3-phosphate dehydrogenase [NAD(+)], cytoplasmic (Gpd1)
2. Docosanoyl-CoA + Glycerol 3-phosphate => Coenzyme A + LysoPA(22:0/0:0); enzyme: Glycerol-3-phosphate acyltransferase (Gpam)
3. LysoPA(22:0/0:0) + Pentadecanoyl-CoA => Coenzyme A + PA(22:0/15:0); enzyme: 1-Acyl-sn-glycerol-3-phosphate acyltransferase (Agpat2)
4. PA(22:0/15:0) + Water => DG(22:0/15:0/0:0) + Phosphate; enzyme: Phosphatidate phosphatase (Lpin1)
5. DG(22:0/15:0/0:0) + Stearoyl-CoA => TG(22:0/15:0/18:0) + Coenzyme A; enzyme: Diacylglycerol O-acyltransferase

## References
PMID 3027100, PMID 3755721, PMID 3015943, PMID 1721057, PMID 16682971, PMID 16141072, PMID 9299423, PMID 14656967, PMID 15367102, PMID 11792863, PMID 11138012, PMID 9789033

Pathway: De Novo Triacylglycerol Biosynthesis TG(22:0/15:0/18:0) (SMP0139348)